Teichoic acid biosynthesis - Bacillus thuringiensis HD1011
KEGG pathway btw00552
Organism: Bacillus thuringiensis HD1011 (Prokaryotes > Bacteria > Bacilli > Bacillus)
The steps and any description are KEGG's general ones. This genome's genes are matched to them by orthology.
Class: Metabolism > Glycan biosynthesis and metabolism

[Reactions]
- di-trans,poly-cis-Undecaprenyl diphosphate => di-trans,poly-cis-Undecaprenyl phosphate. di-trans,poly-cis-Undecaprenyl diphosphate + H2O <=> di-trans,poly-cis-Undecaprenyl phosphate + Orthophosphate (R05627, EC 3.6.1.27). Catalysed by undecaprenyl-diphosphatase: uppP (BF38_1558), BF38_1928, uppP (BF38_2604), BF38_3880; undecaprenyl-diphosphatase: bcrC (BF38_3694).
- D-Alanine + (DAG)1 (Glc)2 (GlcNAc)1 (Gro)2 (*)1 (P)2 => (Ala)1 (DAG)1 (Glc)2 (GlcNAc)1 (Gro)2 (*)1 (P)2. ATP + D-Alanine + G13185 <=> AMP + Diphosphate + G13186 (R12812, EC 6.1.1.13). Catalysed by D-alanine--poly(phosphoribitol) ligase subunit 1: dltA (BF38_2592); membrane protein involved in D-alanine export: dltB (BF38_2591); D-alanine transfer protein: dltD (BF38_2589), dltD (BF38_4014); D-alanine--poly(phosphoribitol) ligase subunit 2: dltC (BF38_2590).
- D-Alanine + (DAG)1 (Gal)2 (Glc)1 (Gro)2 (*)1 (P)2 => (Ala)1 (DAG)1 (Gal)2 (Glc)1 (Gro)2 (*)1 (P)2. ATP + D-Alanine + G13192 <=> AMP + Diphosphate + G13193 (R12904, EC 6.1.1.13). Catalysed by D-alanine--poly(phosphoribitol) ligase subunit 1: dltA; membrane protein involved in D-alanine export: dltB; D-alanine transfer protein: dltD; D-alanine--poly(phosphoribitol) ligase subunit 2: dltC.
- UDP-N-acetyl-D-glucosamine + di-trans,poly-cis-Undecaprenyl phosphate => N-Acetyl-alpha-D-glucosaminyl-diphospho-ditrans,octacis-undecaprenol. UDP-N-acetyl-D-glucosamine + di-trans,poly-cis-Undecaprenyl phosphate <=> N-Acetyl-alpha-D-glucosaminyl-diphospho-ditrans,octacis-undecaprenol + UMP (R12859, EC 2.7.8.33). Catalysed by UDP-GlcNAc:undecaprenyl-phosphate/decaprenyl-phosphate GlcNAc-1-phosphate transferase: BF38_928.
- N-Acetyl-alpha-D-glucosaminyl-diphospho-ditrans,octacis-undecaprenol + UDP-N-acetyl-D-mannosamine => N-Acetyl-beta-D-mannosaminyl-(1->4)-N-acetyl-alpha-D-glucosaminyl-diphospho-ditrans,octacis-undecaprenol. UDP-N-acetyl-D-mannosamine + N-Acetyl-alpha-D-glucosaminyl-diphospho-ditrans,octacis-undecaprenol <=> N-Acetyl-beta-D-mannosaminyl-(1->4)-N-acetyl-alpha-D-glucosaminyl-diphospho-ditrans,octacis-undecaprenol + UDP (R06129, EC 2.4.1.187). Catalysed by N-acetylglucosaminyldiphosphoundecaprenol N-acetyl-beta-D-mannosaminyltransferase: BF38_1142, BF38_4033.
- D-Alanine + alpha-Glycosylated WTA => (Ala)1 (Glc)1 (GlcNAc)1 (Gro)2 (ManNAc)1 (*)1 (P)2 (PP-Und)1. ATP + D-Alanine + alpha-Glycosylated WTA <=> AMP + Diphosphate + G13180 (R12863, EC 6.1.1.13). Catalysed by D-alanine--poly(phosphoribitol) ligase subunit 1: dltA; membrane protein involved in D-alanine export: dltB; D-alanine transfer protein: dltD; D-alanine--poly(phosphoribitol) ligase subunit 2: dltC.
- D-Alanine + beta-Glycosylated WTA => (Ala)1 (Glc)1 (GlcNAc)1 (Gro)1 (ManNAc)1 (Rib-ol)2 (*)1 (P)3 (PP-Und)1. ATP + D-Alanine + beta-Glycosylated WTA <=> AMP + Diphosphate + G13171 (R12867, EC 6.1.1.13). Catalysed by D-alanine--poly(phosphoribitol) ligase subunit 1: dltA; membrane protein involved in D-alanine export: dltB; D-alanine transfer protein: dltD; D-alanine--poly(phosphoribitol) ligase subunit 2: dltC.
- D-Alanine + alpha-O-GlcNAcylated WTA => (Ala)1 (GlcNAc)2 (Gro)2 (ManNAc)1 (Rib-ol)1 (*)1 (P)3 (PP-Und)1. ATP + D-Alanine + alpha-O-GlcNAcylated WTA <=> AMP + Diphosphate + G13175 (R12871, EC 6.1.1.13). Catalysed by D-alanine--poly(phosphoribitol) ligase subunit 1: dltA; membrane protein involved in D-alanine export: dltB; D-alanine transfer protein: dltD; D-alanine--poly(phosphoribitol) ligase subunit 2: dltC.
- D-Alanine + beta-O-GlcNAcylated WTA => (Ala)1 (GlcNAc)2 (Gro)2 (ManNAc)1 (Rib-ol)1 (*)1 (P)3 (PP-Und)1. ATP + D-Alanine + beta-O-GlcNAcylated WTA <=> AMP + Diphosphate + G13177 (R12873, EC 6.1.1.13). Catalysed by D-alanine--poly(phosphoribitol) ligase subunit 1: dltA; membrane protein involved in D-alanine export: dltB; D-alanine transfer protein: dltD; D-alanine--poly(phosphoribitol) ligase subunit 2: dltC.
- D-Alanine + (GlcNAc)2 (Gro)2 (ManNAc)1 (Rib-ol)1 (*)1 (P)3 (PP-Und)1 => (Ala)1 (GlcNAc)2 (Gro)2 (ManNAc)1 (Rib-ol)1 (*)1 (P)3 (PP-Und)1. ATP + D-Alanine + G13178 <=> AMP + Diphosphate + G13179 (R12875, EC 6.1.1.13). Catalysed by D-alanine--poly(phosphoribitol) ligase subunit 1: dltA; membrane protein involved in D-alanine export: dltB; D-alanine transfer protein: dltD; D-alanine--poly(phosphoribitol) ligase subunit 2: dltC.
- UDP-D-glucose + 1,2-Diacyl-sn-glycerol => beta-Glc-DAG. UDP-D-glucose + 1,2-Diacyl-sn-glycerol <=> UDP + beta-Glc-DAG (R12898, EC 2.4.1.315). Catalysed by processive 1,2-diacylglycerol beta-glucosyltransferase: ugtP (BF38_1741).
- UDP-D-glucose + beta-Glc-DAG => Glc2-DAG. UDP-D-glucose + beta-Glc-DAG <=> UDP + Glc2-DAG (R12899, EC 2.4.1.315). Catalysed by processive 1,2-diacylglycerol beta-glucosyltransferase: ugtP.
- Phosphatidylglycerol + Glc2-DAG => GroP-Glc2DAG. Phosphatidylglycerol + Glc2-DAG <=> 1,2-Diacyl-sn-glycerol + GroP-Glc2DAG (R12900, EC 2.7.8.20). Catalysed by lipoteichoic acid synthase: BF38_2637, ltaS1 (BF38_4102), BF38_4934, BF38_958.
- Phosphatidylglycerol + GroP-Glc2DAG => Polyglycerolphosphate lipoteichoic acid. n Phosphatidylglycerol + GroP-Glc2DAG <=> n 1,2-Diacyl-sn-glycerol + Polyglycerolphosphate lipoteichoic acid (R12901). Catalysed by lipoteichoic acid synthase: BF38_2637, ltaS1, BF38_4934, BF38_958.
- Phosphatidylglycerol + GroP-Gal-Glc-DAG => Polyglycerolphosphate lipoteichoic acid. n Phosphatidylglycerol + GroP-Gal-Glc-DAG <=> n 1,2-Diacyl-sn-glycerol + Polyglycerolphosphate lipoteichoic acid (R12813). Catalysed by lipoteichoic acid synthase: BF38_2637, ltaS1, BF38_4934, BF38_958.

[Other genes on the map]
- BF38_1853: cell envelope-related function transcriptional attenuator common domain protein [K01005; EC 2.7.8.-]
- BF38_2041: cell envelope-related function transcriptional attenuator common domain protein [K01005; EC 2.7.8.-]
- BF38_3187: cell envelope-related function transcriptional attenuator common domain protein [K01005; EC 2.7.8.-]
- BF38_4765: cell envelope-related function transcriptional attenuator common domain protein [K01005; EC 2.7.8.-]
- BF38_925: putative transcriptional regulator yvhJ [K01005; EC 2.7.8.-]
- lytR (BF38_993): transcriptional regulator lytR [K01005; EC 2.7.8.-]
